AAA041L13_SEED_model (celawson87/reverseEcology): Nicotinate and nicotinamide metabolism
Organism: an organism or community that the file does not name
9 reactions and 8 genes.
The model file names no subsystems; reactions are grouped by the subsystem or pathway that their identifiers have in BiGG, VMH, KEGG or MetaCyc, so a group may be only a fragment of its pathway.

reaction | equation | compartment | EC | gene rule | PMID
ATP:nicotinamide-nucleotide adenylyltransferase | ATP + Nicotinate ribonucleotide <=> PPi + Deamido-NAD | cytosol_0 | 2.7.7.1 | kb|g.261700.CDS.271 | -
Deamino-NAD+:ammonia ligase (AMP-forming) | ATP + NH3 + Deamido-NAD => AMP + NAD + PPi | cytosol_0 | 6.3.1.5 | kb|g.261700.CDS.225 | -
Deamido-NAD+:L-glutamine amido-ligase (AMP-forming) | ATP + H2O + Deamido-NAD + L-Glutamine => AMP + NAD + PPi + L-Glutamate | cytosol_0 | 6.3.5.1 | kb|g.261700.CDS.225 | -
Nicotinate D-ribonucleotide phosphohydrolase | H2O + Nicotinate ribonucleotide => Nicotinate D-ribonucleoside + H+ + Phosphate | cytosol_0 | 3.1.3.5 | kb|g.261700.CDS.1007 | -
Nicotinate D-ribonucleoside:orthophosphate ribosyltransferase | Nicotinate D-ribonucleoside + Phosphate <=> Ribose 1-phosphate + Niacin | cytosol_0 | 2.4.2.1 | kb|g.261700.CDS.186 | -
N-Ribosylnicotinamide:orthophosphate ribosyltransferase | Phosphate + N-Ribosylnicotinamide <=> Ribose 1-phosphate + Nicotinamide | cytosol_0 | 2.4.2.1 | kb|g.261700.CDS.186 | -
Nicotinamide ribonucleotide phosphohydrolase | Nicotinamide ribonucleotide + H2O => H+ + Phosphate + N-Ribosylnicotinamide | cytosol_0 | 3.1.3.5 | kb|g.261700.CDS.1007 | -
NADPH:NAD+ oxidoreductase (B-specific) | NAD + NADPH <=> NADP + NADH | cytosol_0 | 1.6.1.2 | (kb|g.261700.CDS.993 or kb|g.261700.CDS.992) or kb|g.261700.CDS.994 | -
ATP:NAD+ 2'-phosphotransferase | ATP + NAD <=> NADP + ADP | cytosol_0 | 2.7.1.23 | kb|g.261700.CDS.613 | -